One subsystem of AGORA2 Escherichia coli DEC15B, a genome-scale metabolic model of Escherichia coli DEC15B, version 2.01: 1151 reactions (part 4 of 6).

reaction | equation | compartment | EC | gene rule | PMID
Glycyl-L-asparagine transport via ABC system, periplasmatic | ATP [cytosol] + Glycyl-L-asparagine [periplasm] + H2O [cytosol] → ADP [cytosol] + Glycyl-L-asparagine [cytosol] + H+ [cytosol] + phosphate [cytosol] | several | - | - | -
Glycyl-L-aspartate diffusion extracellular to periplasm | Glycyl-L-aspartate [extracellular space] ⇌ Glycyl-L-aspartate [periplasm] | several | - | - | -
Glycyl-L-aspartate transport via ABC system, periplasmatic | ATP [cytosol] + Glycyl-L-aspartate [periplasm] + H2O [cytosol] → ADP [cytosol] + Glycyl-L-aspartate [cytosol] + H+ [cytosol] + phosphate [cytosol] | several | - | - | -
glycine betaine diffusion extracellular to periplasm | glycine betaine [extracellular space] ⇌ glycine betaine [periplasm] | several | - | - | -
Glycine betaine transport via ABC system, periplasmatic | ATP [cytosol] + glycine betaine [periplasm] + H2O [cytosol] → ADP [cytosol] + glycine betaine [cytosol] + H+ [cytosol] + phosphate [cytosol] | several | - | - | -
Glycine betaine transport via proton symport, reversible, periplasmatic | glycine betaine [periplasm] + H+ [periplasm] ⇌ glycine betaine [cytosol] + H+ [cytosol] | several | - | - | -
Glycerol 3-phosphate diffusion extracellular to periplasm | Glycerol 3-phosphate [extracellular space] ⇌ Glycerol 3-phosphate [periplasm] | several | - | - | -
sn-Glycerol 3-phosphate transport via ABC system, periplasmatic | ATP [cytosol] + Glycerol 3-phosphate [periplasm] + H2O [cytosol] → ADP [cytosol] + Glycerol 3-phosphate [cytosol] + H+ [cytosol] + phosphate [cytosol] | several | 3.6.3.20 | - | -
glycerol-3-phosphate transport in via proton symport irreversible, periplasmatic | Glycerol 3-phosphate [periplasm] + H+ [periplasm] → Glycerol 3-phosphate [cytosol] + H+ [cytosol] | several | - | - | -
glycolate diffusion extracellular to periplasm | glycolate [extracellular space] ⇌ glycolate [periplasm] | several | - | - | -
glycolate transport via proton symport, reversible, periplasmatic | glycolate [periplasm] + H+ [periplasm] ⇌ glycolate [cytosol] + H+ [cytosol] | several | - | - | -
Gly-Cys diffusion extracellular to periplasm | Gly-Cys [extracellular space] ⇌ Gly-Cys [periplasm] | several | - | - | -
Gly-Cys ABC transporter, periplasmatic | ATP [cytosol] + Gly-Cys [periplasm] + H2O [cytosol] → ADP [cytosol] + Gly-Cys [cytosol] + H+ [cytosol] + phosphate [cytosol] | several | - | - | -
Glycerol diffusion extracellular to periplasm | Glycerol [extracellular space] ⇌ Glycerol [periplasm] | several | - | - | -
Glycerol Transport via Channel, periplasmatic | Glycerol [cytosol] ⇌ Glycerol [periplasm] | several | - | - | -
Glycyl-L-glutamine diffusion extracellular to periplasm | Glycyl-L-glutamine [extracellular space] ⇌ Glycyl-L-glutamine [periplasm] | several | - | - | -
Glycyl-L-glutamine transport via ABC system, periplasmatic | ATP [cytosol] + Glycyl-L-glutamine [periplasm] + H2O [cytosol] → ADP [cytosol] + Glycyl-L-glutamine [cytosol] + H+ [cytosol] + phosphate [cytosol] | several | - | - | -
Glycyl-L-glutamate diffusion extracellular to periplasm | Glycyl-L-glutamate [extracellular space] ⇌ Glycyl-L-glutamate [periplasm] | several | - | - | -
Glycyl-L-glutamate transport via ABC system, periplasmatic | ATP [cytosol] + Glycyl-L-glutamate [periplasm] + H2O [cytosol] → ADP [cytosol] + Glycyl-L-glutamate [cytosol] + H+ [cytosol] + phosphate [cytosol] | several | - | - | -
Glycylleucine diffusion extracellular to periplasm | Glycylleucine [extracellular space] ⇌ Glycylleucine [periplasm] | several | - | - | -
Transport of Glycylleucine by the Apical Pept1 Amino Acid Transporters, periplasmatic | Glycylleucine [periplasm] + H+ [periplasm] → Glycylleucine [cytosol] + H+ [cytosol] | several | - | - | -
Glycyl-L-methionine diffusion extracellular to periplasm | Glycyl-L-methionine [extracellular space] ⇌ Glycyl-L-methionine [periplasm] | several | - | - | -
Glycyl-L-methionine transport via ABC system, periplasmatic | ATP [cytosol] + Glycyl-L-methionine [periplasm] + H2O [cytosol] → ADP [cytosol] + Glycyl-L-methionine [cytosol] + H+ [cytosol] + phosphate [cytosol] | several | - | - | -
Glycylphenylalanine diffusion extracellular to periplasm | Glycylphenylalanine [extracellular space] ⇌ Glycylphenylalanine [periplasm] | several | - | - | -
Glycyl-L-phenylalanine transport via ABC system, periplasmatic | ATP [cytosol] + Glycylphenylalanine [periplasm] + H2O [cytosol] → ADP [cytosol] + Glycylphenylalanine [cytosol] + H+ [cytosol] + phosphate [cytosol] | several | - | - | -
Glycylproline diffusion extracellular to periplasm | Glycylproline [extracellular space] ⇌ Glycylproline [periplasm] | several | - | - | -
Glycyl-L-proline transport via ABC system, periplasmatic | ATP [cytosol] + Glycylproline [periplasm] + H2O [cytosol] → ADP [cytosol] + Glycylproline [cytosol] + H+ [cytosol] + phosphate [cytosol] | several | - | - | -
Glycyl-L-tyrosine diffusion extracellular to periplasm | Glycyl-L-tyrosine [extracellular space] ⇌ Glycyl-L-tyrosine [periplasm] | several | - | - | -
Glycyl-L-tyrosine transport via ABC system, periplasmatic | ATP [cytosol] + Glycyl-L-tyrosine [periplasm] + H2O [cytosol] → ADP [cytosol] + Glycyl-L-tyrosine [cytosol] + H+ [cytosol] + phosphate [cytosol] | several | - | - | -
Glycine diffusion extracellular to periplasm | Glycine [extracellular space] ⇌ Glycine [periplasm] | several | - | - | -
Glycine Reversible Transport via Proton Symport, periplasmatic | Glycine [periplasm] + H+ [periplasm] ⇌ Glycine [cytosol] + H+ [cytosol] | several | - | - | -
Gemfibrozil 1-O-Beta-Glucuronide diffusion extracellular to periplasm | Gemfibrozil 1-O-Beta-Glucuronide [extracellular space] ⇌ Gemfibrozil 1-O-Beta-Glucuronide [periplasm] | several | - | - | -
Glucuronate transport in via proton symport Gemfibrozil 1-O-Beta-Glucuronide, periplasmatic | Gemfibrozil 1-O-Beta-Glucuronide [periplasm] + H+ [periplasm] → Gemfibrozil 1-O-Beta-Glucuronide [cytosol] + H+ [cytosol] | several | - | - | -
M3 Glucuronide diffusion extracellular to periplasm | M3 Glucuronide [extracellular space] ⇌ M3 Glucuronide [periplasm] | several | - | - | -
Glucuronate transport in via proton symport M3 Glucuronide, periplasmatic | M3 Glucuronide [periplasm] + H+ [periplasm] → M3 Glucuronide [cytosol] + H+ [cytosol] | several | - | - | -
beta-glucuronidase reaction product export Gemfibrozil M3 (Benzoic Acid Metabolite), periplasmatic | Gemfibrozil M3 (Benzoic Acid Metabolite) [cytosol] → Gemfibrozil M3 (Benzoic Acid Metabolite) [periplasm] | several | - | - | -
Gemfibrozil M3 (Benzoic Acid Metabolite) diffusion extracellular to periplasm | Gemfibrozil M3 (Benzoic Acid Metabolite) [extracellular space] ⇌ Gemfibrozil M3 (Benzoic Acid Metabolite) [periplasm] | several | - | - | -
M2 Glucuronide diffusion extracellular to periplasm | M2 Glucuronide [extracellular space] ⇌ M2 Glucuronide [periplasm] | several | - | - | -
Glucuronate transport in via proton symport M2 Glucuronide, periplasmatic | M2 Glucuronide [periplasm] + H+ [periplasm] → M2 Glucuronide [cytosol] + H+ [cytosol] | several | - | - | -
beta-glucuronidase reaction product export Gemfibrozil M2 (Benzyl Alcohol Metabolite), periplasmatic | Gemfibrozil M2 (Benzyl Alcohol Metabolite) [cytosol] → Gemfibrozil M2 (Benzyl Alcohol Metabolite) [periplasm] | several | - | - | -
Gemfibrozil M2 (Benzyl Alcohol Metabolite) diffusion extracellular to periplasm | Gemfibrozil M2 (Benzyl Alcohol Metabolite) [extracellular space] ⇌ Gemfibrozil M2 (Benzyl Alcohol Metabolite) [periplasm] | several | - | - | -
M1 Glucuronide diffusion extracellular to periplasm | M1 Glucuronide [extracellular space] ⇌ M1 Glucuronide [periplasm] | several | - | - | -
Glucuronate transport in via proton symport M1 Glucuronide, periplasmatic | M1 Glucuronide [periplasm] + H+ [periplasm] → M1 Glucuronide [cytosol] + H+ [cytosol] | several | - | - | -
beta-glucuronidase reaction product export Gemfibrozil M1 (4-Ring Hydroxylated Metabolite), periplasmatic | Gemfibrozil M1 (4-Ring Hydroxylated Metabolite) [cytosol] → Gemfibrozil M1 (4-Ring Hydroxylated Metabolite) [periplasm] | several | - | - | -
Gemfibrozil M1 (4-Ring Hydroxylated Metabolite) diffusion extracellular to periplasm | Gemfibrozil M1 (4-Ring Hydroxylated Metabolite) [extracellular space] ⇌ Gemfibrozil M1 (4-Ring Hydroxylated Metabolite) [periplasm] | several | - | - | -
beta-glucuronidase reaction product export Gemfibrozil, periplasmatic | Gemfibrozil [cytosol] → Gemfibrozil [periplasm] | several | - | - | -
Gemfibrozil diffusion extracellular to periplasm | Gemfibrozil [extracellular space] ⇌ Gemfibrozil [periplasm] | several | - | - | -
Guanosine diffusion extracellular to periplasm | Guanosine [extracellular space] ⇌ Guanosine [periplasm] | several | - | - | -
Guanosine Transport in via Proton Symport Reversible, periplasmatic | Guanosine [periplasm] + H+ [periplasm] ⇌ Guanosine [cytosol] + H+ [cytosol] | several | - | - | -
glucuronide-thiomethyl-acetaminophen conjugate diffusion extracellular to periplasm | glucuronide-thiomethyl-acetaminophen conjugate [extracellular space] ⇌ glucuronide-thiomethyl-acetaminophen conjugate [periplasm] | several | - | - | -
Glucuronate transport in via proton symport glucuronide-thiomethyl-acetaminophen conjugate, periplasmatic | glucuronide-thiomethyl-acetaminophen conjugate [periplasm] + H+ [periplasm] → glucuronide-thiomethyl-acetaminophen conjugate [cytosol] + H+ [cytosol] | several | - | - | -
Water diffusion extracellular to periplasm | H2O [extracellular space] ⇌ H2O [periplasm] | several | - | - | -
H2O Transport via Diffusion, periplasmatic | H2O [periplasm] ⇌ H2O [cytosol] | several | - | - | -
hydrogen transport, periplasmatic | Hydrogen [cytosol] ⇌ Hydrogen [periplasm] | several | - | - | -
Hydrogen diffusion extracellular to periplasm | Hydrogen [extracellular space] ⇌ Hydrogen [periplasm] | several | - | - | -
Hexadecanoate (n-C16:0) diffusion extracellular to periplasm | Hexadecanoate (n-C16:0) [extracellular space] ⇌ Hexadecanoate (n-C16:0) [periplasm] | several | - | - | -
Hexadecanoate transport via proton symport, periplasmatic | H+ [periplasm] + Hexadecanoate (n-C16:0) [periplasm] → H+ [cytosol] + Hexadecanoate (n-C16:0) [cytosol] | several | - | - | -
hexanesulfonate diffusion extracellular to periplasm | hexanesulfonate [extracellular space] ⇌ hexanesulfonate [periplasm] | several | - | - | -
hexanesulfonate transport via ABC system, periplasmatic | ATP [cytosol] + H2O [cytosol] + hexanesulfonate [periplasm] → ADP [cytosol] + H+ [cytosol] + hexanesulfonate [cytosol] + phosphate [cytosol] | several | - | - | -
Mercury (Hg+2) ABC transporter, periplasmatic | ATP [cytosol] + H2O [cytosol] + Hg2+ [cytosol] → ADP [cytosol] + H+ [cytosol] + Hg2+ [periplasm] + phosphate [cytosol] | several | - | - | -
Hg2+ diffusion extracellular to periplasm | Hg2+ [extracellular space] ⇌ Hg2+ [periplasm] | several | - | - | -
L-histidine diffusion extracellular to periplasm | L-histidine [extracellular space] ⇌ L-histidine [periplasm] | several | - | - | -
Transport of L-Histidine by Y+ Transporter, periplasmatic | L-histidine [cytosol] ⇌ L-histidine [periplasm] | several | - | - | -
L-histidine transport via ABC system, periplasmatic | ATP [cytosol] + H2O [cytosol] + L-histidine [periplasm] → ADP [cytosol] + H+ [cytosol] + L-histidine [cytosol] + phosphate [cytosol] | several | 3.6.3.21 | - | -
L histidine transport in via proton symport, periplasmatic | H+ [periplasm] + L-histidine [periplasm] → H+ [cytosol] + L-histidine [cytosol] | several | - | - | -
Hesperetin 3,7-Diglucuronide diffusion extracellular to periplasm | Hesperetin 3,7-Diglucuronide [extracellular space] ⇌ Hesperetin 3,7-Diglucuronide [periplasm] | several | - | - | -
Glucuronate transport in via proton symport Hesperetin 3 7-Diglucuronide, periplasmatic | H+ [periplasm] + Hesperetin 3,7-Diglucuronide [periplasm] → H+ [cytosol] + Hesperetin 3,7-Diglucuronide [cytosol] | several | - | - | -
Hesperetin 3-O-Glucuronide 7-Sulfate diffusion extracellular to periplasm | Hesperetin 3-O-Glucuronide 7-Sulfate [extracellular space] ⇌ Hesperetin 3-O-Glucuronide 7-Sulfate [periplasm] | several | - | - | -
Glucuronate transport in via proton symport Hesperetin 3-O-Glucuronide 7-Sulfate, periplasmatic | H+ [periplasm] + Hesperetin 3-O-Glucuronide 7-Sulfate [periplasm] → H+ [cytosol] + Hesperetin 3-O-Glucuronide 7-Sulfate [cytosol] | several | - | - | -
Hesperetin 3-O-Glucuronide (Aglycone Of Hesperidin) diffusion extracellular to periplasm | Hesperetin 3-O-Glucuronide (Aglycone Of Hesperidin) [extracellular space] ⇌ Hesperetin 3-O-Glucuronide (Aglycone Of Hesperidin) [periplasm] | several | - | - | -
Glucuronate transport in via proton symport Hesperetin 3-O-Glucuronide (Aglycone Of Hesperidin), periplasmatic | H+ [periplasm] + Hesperetin 3-O-Glucuronide (Aglycone Of Hesperidin) [periplasm] → H+ [cytosol] + Hesperetin 3-O-Glucuronide (Aglycone Of Hesperidin) [cytosol] | several | - | - | -
beta-glucuronidase reaction product export Hesperetin 3-O-Glucuronide (Aglycone Of Hesperidin), periplasmatic | Hesperetin 3-O-Glucuronide (Aglycone Of Hesperidin) [cytosol] → Hesperetin 3-O-Glucuronide (Aglycone Of Hesperidin) [periplasm] | several | - | - | -
beta-glucuronidase reaction product export Hesperetin 3-O-Sulfate, periplasmatic | Hesperetin 3-O-Sulfate [cytosol] → Hesperetin 3-O-Sulfate [periplasm] | several | - | - | -
Hesperetin 3-O-Sulfate diffusion extracellular to periplasm | Hesperetin 3-O-Sulfate [extracellular space] ⇌ Hesperetin 3-O-Sulfate [periplasm] | several | - | - | -
Hesperetin 7-O-Glucuronide 3-Sulfate diffusion extracellular to periplasm | Hesperetin 7-O-Glucuronide 3-Sulfate [extracellular space] ⇌ Hesperetin 7-O-Glucuronide 3-Sulfate [periplasm] | several | - | - | -
Glucuronate transport in via proton symport Hesperetin 7-O-Glucuronide 3-Sulfate, periplasmatic | H+ [periplasm] + Hesperetin 7-O-Glucuronide 3-Sulfate [periplasm] → H+ [cytosol] + Hesperetin 7-O-Glucuronide 3-Sulfate [cytosol] | several | - | - | -
Hesperetin 7-O-Glucuronide (Aglycone Of Hesperidin) diffusion extracellular to periplasm | Hesperetin 7-O-Glucuronide (Aglycone Of Hesperidin) [extracellular space] ⇌ Hesperetin 7-O-Glucuronide (Aglycone Of Hesperidin) [periplasm] | several | - | - | -
Glucuronate transport in via proton symport Hesperetin 7-O-Glucuronide (Aglycone Of Hesperidin), periplasmatic | H+ [periplasm] + Hesperetin 7-O-Glucuronide (Aglycone Of Hesperidin) [periplasm] → H+ [cytosol] + Hesperetin 7-O-Glucuronide (Aglycone Of Hesperidin) [cytosol] | several | - | - | -
beta-glucuronidase reaction product export Hesperetin 7-O-Glucuronide (Aglycone Of Hesperidin), periplasmatic | Hesperetin 7-O-Glucuronide (Aglycone Of Hesperidin) [cytosol] → Hesperetin 7-O-Glucuronide (Aglycone Of Hesperidin) [periplasm] | several | - | - | -
beta-glucuronidase reaction product export Hesperetin 7-O-Sulfate, periplasmatic | Hesperetin 7-O-Sulfate [cytosol] → Hesperetin 7-O-Sulfate [periplasm] | several | - | - | -
Hesperetin 7-O-Sulfate diffusion extracellular to periplasm | Hesperetin 7-O-Sulfate [extracellular space] ⇌ Hesperetin 7-O-Sulfate [periplasm] | several | - | - | -
beta-glucuronidase reaction product export Hesperetin, periplasmatic | Hesperetin [cytosol] → Hesperetin [periplasm] | several | - | - | -
Hesperetin diffusion extracellular to periplasm | Hesperetin [extracellular space] ⇌ Hesperetin [periplasm] | several | - | - | -
Hypoxanthine diffusion extracellular to periplasm | Hypoxanthine [extracellular space] ⇌ Hypoxanthine [periplasm] | several | - | - | -
Hypoxanthine transport irreversible, periplasmatic | Hypoxanthine [periplasm] → Hypoxanthine [cytosol] | several | - | - | -
proton diffusion extracellular to periplasm | H+ [extracellular space] ⇌ H+ [periplasm] | several | - | - | -
ibuprofen acyl glucuronide diffusion extracellular to periplasm | ibuprofen acyl glucuronide [extracellular space] ⇌ ibuprofen acyl glucuronide [periplasm] | several | - | - | -
Glucuronate transport in via proton symport ibuprofen acyl glucuronide, periplasmatic | H+ [periplasm] + ibuprofen acyl glucuronide [periplasm] → H+ [cytosol] + ibuprofen acyl glucuronide [cytosol] | several | - | - | -
beta-glucuronidase reaction product export ibuprofen-S, periplasmatic | ibuprofen-S [cytosol] → ibuprofen-S [periplasm] | several | - | - | -
ibuprofen-S diffusion extracellular to periplasm | ibuprofen-S [extracellular space] ⇌ ibuprofen-S [periplasm] | several | - | - | -
L-Idonate diffusion extracellular to periplasm | L-Idonate [extracellular space] ⇌ L-Idonate [periplasm] | several | - | - | -
L-idonate transport via proton symport, reversible, periplasmatic | H+ [periplasm] + L-Idonate [periplasm] ⇌ H+ [cytosol] + L-Idonate [cytosol] | several | 3.6.3 | - | -
L-isoleucine diffusion extracellular to periplasm | L-isoleucine [extracellular space] ⇌ L-isoleucine [periplasm] | several | - | - | -
L-isoleucine transport via ABC system, periplasmatic | ATP [cytosol] + H2O [cytosol] + L-isoleucine [periplasm] → ADP [cytosol] + H+ [cytosol] + L-isoleucine [cytosol] + phosphate [cytosol] | several | - | - | -
L-isoleucine reversible transport via proton symport, periplasmatic | H+ [periplasm] + L-isoleucine [periplasm] ⇌ H+ [cytosol] + L-isoleucine [cytosol] | several | - | - | -
Indomethacin Glucuronide diffusion extracellular to periplasm | Indomethacin Glucuronide [extracellular space] ⇌ Indomethacin Glucuronide [periplasm] | several | - | - | -
Glucuronate transport in via proton symport Indomethacin Glucuronide, periplasmatic | H+ [periplasm] + Indomethacin Glucuronide [periplasm] → H+ [cytosol] + Indomethacin Glucuronide [cytosol] | several | - | - | -
beta-glucuronidase reaction product export Indomethacin, periplasmatic | Indomethacin [cytosol] → Indomethacin [periplasm] | several | - | - | -
Indomethacin diffusion extracellular to periplasm | Indomethacin [extracellular space] ⇌ Indomethacin [periplasm] | several | - | - | -
indole-3-acetate diffusion extracellular to periplasm | indole-3-acetate [extracellular space] ⇌ indole-3-acetate [periplasm] | several | - | - | -
Indole-3-acetate transport in via proton symport reversible, periplasmatic | H+ [periplasm] + indole-3-acetate [periplasm] ⇌ H+ [cytosol] + indole-3-acetate [cytosol] | several | - | - | -
Indole diffusion extracellular to periplasm | Indole [extracellular space] ⇌ Indole [periplasm] | several | - | - | -
Indole transport via proton symport, reversible, periplasmatic | H+ [periplasm] + Indole [periplasm] ⇌ H+ [cytosol] + Indole [cytosol] | several | - | - | -
Inosine diffusion extracellular to periplasm | Inosine [extracellular space] ⇌ Inosine [periplasm] | several | - | - | -
Inosine Transport in via Proton Symport, Reversible, periplasmatic | H+ [periplasm] + Inosine [periplasm] ⇌ H+ [cytosol] + Inosine [cytosol] | several | - | - | -
Indanyl Glucuronide M1 diffusion extracellular to periplasm | Indanyl Glucuronide M1 [extracellular space] ⇌ Indanyl Glucuronide M1 [periplasm] | several | - | - | -
Glucuronate transport in via proton symport Indanyl Glucuronide M1, periplasmatic | H+ [periplasm] + Indanyl Glucuronide M1 [periplasm] → H+ [cytosol] + Indanyl Glucuronide M1 [cytosol] | several | - | - | -
beta-glucuronidase reaction product export Indinavir, periplasmatic | Indinavir [cytosol] → Indinavir [periplasm] | several | - | - | -
Indinavir diffusion extracellular to periplasm | Indinavir [extracellular space] ⇌ Indinavir [periplasm] | several | - | - | -
Isethionic acid diffusion extracellular to periplasm | Isethionic acid [extracellular space] ⇌ Isethionic acid [periplasm] | several | - | - | -
isethionate transport via ABC system, periplasmatic | ATP [cytosol] + H2O [cytosol] + Isethionic acid [periplasm] → ADP [cytosol] + H+ [cytosol] + Isethionic acid [cytosol] + phosphate [cytosol] | several | - | - | -
Isosorbide 5-Mononitrate 2-Beta-D-Glucuronide diffusion extracellular to periplasm | Isosorbide 5-Mononitrate 2-Beta-D-Glucuronide [extracellular space] ⇌ Isosorbide 5-Mononitrate 2-Beta-D-Glucuronide [periplasm] | several | - | - | -
Glucuronate transport in via proton symport Isosorbide 5-Mononitrate 2-Beta-D-Glucuronide, periplasmatic | H+ [periplasm] + Isosorbide 5-Mononitrate 2-Beta-D-Glucuronide [periplasm] → H+ [cytosol] + Isosorbide 5-Mononitrate 2-Beta-D-Glucuronide [cytosol] | several | - | - | -
beta-glucuronidase reaction product export Isosorbide 5-Mononitrate, periplasmatic | Isosorbide 5-Mononitrate [cytosol] → Isosorbide 5-Mononitrate [periplasm] | several | - | - | -
Isosorbide 5-Mononitrate  diffusion extracellular to periplasm | Isosorbide 5-Mononitrate [extracellular space] ⇌ Isosorbide 5-Mononitrate [periplasm] | several | - | - | -
Ketoprofen Glucuronide diffusion extracellular to periplasm | Ketoprofen Glucuronide [extracellular space] ⇌ Ketoprofen Glucuronide [periplasm] | several | - | - | -
Glucuronate transport in via proton symport Ketoprofen Glucuronide, periplasmatic | H+ [periplasm] + Ketoprofen Glucuronide [periplasm] → H+ [cytosol] + Ketoprofen Glucuronide [cytosol] | several | - | - | -
beta-glucuronidase reaction product export Ketoprofen (2-(3-Benzoylphenyl)Propionic Acid), periplasmatic | Ketoprofen (2-(3-Benzoylphenyl)Propionic Acid) [cytosol] → Ketoprofen (2-(3-Benzoylphenyl)Propionic Acid) [periplasm] | several | - | - | -
Ketoprofen (2-(3-Benzoylphenyl)Propionic Acid) diffusion extracellular to periplasm | Ketoprofen (2-(3-Benzoylphenyl)Propionic Acid) [extracellular space] ⇌ Ketoprofen (2-(3-Benzoylphenyl)Propionic Acid) [periplasm] | several | - | - | -
potassium diffusion extracellular to periplasm | potassium [extracellular space] ⇌ potassium [periplasm] | several | - | - | -
potassium transport via uniport reversible (facilitated diffusion), periplasmatic | potassium [periplasm] ⇌ potassium [cytosol] | several | - | - | -
potassium proton antiporter irreversible, periplasmatic | H+ [periplasm] + potassium [cytosol] → H+ [cytosol] + potassium [periplasm] | several | - | - | -
Lactulose diffusion extracellular to periplasm | Lactulose [extracellular space] ⇌ Lactulose [periplasm] | several | - | - | -
Lactulose transport via proton symport, periplasmatic | H+ [periplasm] + Lactulose [periplasm] ⇌ H+ [cytosol] + Lactulose [cytosol] | several | - | - | -
D-lactate diffusion extracellular to periplasm | D-lactate [extracellular space] ⇌ D-lactate [periplasm] | several | - | - | -
D-Lactate Transport via Proton Symport, periplasmatic | H+ [periplasm] + D-lactate [periplasm] ⇌ H+ [cytosol] + D-lactate [cytosol] | several | - | - | -
L-lactate diffusion extracellular to periplasm | L-lactate [extracellular space] ⇌ L-lactate [periplasm] | several | - | - | -
L-Lactate Reversible Transport via Proton Symport, periplasmatic | H+ [periplasm] + L-lactate [periplasm] ⇌ H+ [cytosol] + L-lactate [cytosol] | several | - | - | -
Lactose diffusion extracellular to periplasm | Lactose [extracellular space] ⇌ Lactose [periplasm] | several | - | - | -
lactose transport via ABC system (import), periplasmatic | ATP [cytosol] + H2O [cytosol] + Lactose [periplasm] → ADP [cytosol] + H+ [cytosol] + Lactose [cytosol] + phosphate [cytosol] | several | - | - | -
Lactose transport via proton symport, periplasmatic | H+ [periplasm] + Lactose [periplasm] ⇌ H+ [cytosol] + Lactose [cytosol] | several | - | - | -
L-cysteate(1-) diffusion extracellular to periplasm | L-cysteate(1-) [extracellular space] ⇌ L-cysteate(1-) [periplasm] | several | - | - | -
L-cysteate transport via ABC system, periplasmatic | L-cysteate(1-) [periplasm] + ATP [cytosol] + H2O [cytosol] → L-cysteate(1-) [cytosol] + ADP [cytosol] + H+ [cytosol] + phosphate [cytosol] | several | - | - | -
L-leucine diffusion extracellular to periplasm | L-leucine [extracellular space] ⇌ L-leucine [periplasm] | several | - | - | -
L-leucine transport via ABC system, periplasmatic | ATP [cytosol] + H2O [cytosol] + L-leucine [periplasm] → ADP [cytosol] + H+ [cytosol] + L-leucine [cytosol] + phosphate [cytosol] | several | - | - | -
L-leucine reversible transport via proton symport, periplasmatic | H+ [periplasm] + L-leucine [periplasm] ⇌ H+ [cytosol] + L-leucine [cytosol] | several | - | - | -
beta-glucuronidase reaction product export Losartan-E3174/ losartan-M6, periplasmatic | Losartan-E3174/ losartan-M6 [cytosol] → Losartan-E3174/ losartan-M6 [periplasm] | several | - | - | -
Losartan-E3174/ losartan-M6 diffusion extracellular to periplasm | Losartan-E3174/ losartan-M6 [extracellular space] ⇌ Losartan-E3174/ losartan-M6 [periplasm] | several | - | - | -
Losartan-N1-glucuronide diffusion extracellular to periplasm | Losartan-N1-glucuronide [extracellular space] ⇌ Losartan-N1-glucuronide [periplasm] | several | - | - | -
Glucuronate transport in via proton symport Losartan-N1-glucuronide, periplasmatic | H+ [periplasm] + Losartan-N1-glucuronide [periplasm] → H+ [cytosol] + Losartan-N1-glucuronide [cytosol] | several | - | - | -
Losartan-M4 (glucuronide derivative) diffusion extracellular to periplasm | Losartan-M4 (glucuronide derivative) [extracellular space] ⇌ Losartan-M4 (glucuronide derivative) [periplasm] | several | - | - | -
Glucuronate transport in via proton symport Losartan-M4 (glucuronide derivative), periplasmatic | H+ [periplasm] + Losartan-M4 (glucuronide derivative) [periplasm] → H+ [cytosol] + Losartan-M4 (glucuronide derivative) [cytosol] | several | - | - | -
Losartan-N2-glucuronide / Losartan-M7 diffusion extracellular to periplasm | Losartan-N2-glucuronide / Losartan-M7 [extracellular space] ⇌ Losartan-N2-glucuronide / Losartan-M7 [periplasm] | several | - | - | -
Glucuronate transport in via proton symport Losartan-N2-glucuronide / Losartan-M7, periplasmatic | H+ [periplasm] + Losartan-N2-glucuronide / Losartan-M7 [periplasm] → H+ [cytosol] + Losartan-N2-glucuronide / Losartan-M7 [cytosol] | several | - | - | -
beta-glucuronidase reaction product export Losartan, periplasmatic | Losartan [cytosol] → Losartan [periplasm] | several | - | - | -
Losartan diffusion extracellular to periplasm | Losartan [extracellular space] ⇌ Losartan [periplasm] | several | - | - | -
Glycodeoxycholic Acid diffusion extracellular to periplasm | Glycodeoxycholic Acid [extracellular space] ⇌ Glycodeoxycholic Acid [periplasm] | several | - | - | -
Maltohexaose diffusion extracellular to periplasm | Maltohexaose [extracellular space] ⇌ Maltohexaose [periplasm] | several | - | - | -
maltohexaose transport via ABC system, periplasmatic | ATP [cytosol] + H2O [cytosol] + Maltohexaose [periplasm] → ADP [cytosol] + H+ [cytosol] + Maltohexaose [cytosol] + phosphate [cytosol] | several | - | - | -
maltotriose diffusion extracellular to periplasm | maltotriose [extracellular space] ⇌ maltotriose [periplasm] | several | - | - | -
Maltotriose transport via ABC system, periplasmatic | ATP [cytosol] + H2O [cytosol] + maltotriose [periplasm] → ADP [cytosol] + H+ [cytosol] + maltotriose [cytosol] + phosphate [cytosol] | several | 3.6.3 | - | -
Maltose diffusion extracellular to periplasm | Maltose [extracellular space] ⇌ Maltose [periplasm] | several | - | - | -
maltose transport via ABC system, periplasmatic | ATP [cytosol] + H2O [cytosol] + Maltose [periplasm] → ADP [cytosol] + H+ [cytosol] + Maltose [cytosol] + phosphate [cytosol] | several | 3.6.3.19 | - | -
maltose transport via PEP:Pyr PTS, periplasmatic | Maltose [periplasm] + Phosphoenolpyruvate [cytosol] → Maltose 6-phosphate [cytosol] + Pyruvate [cytosol] | several | - | - | -
(S)-malate(2-) diffusion extracellular to periplasm | L-malate [extracellular space] ⇌ L-malate [periplasm] | several | - | - | -
Malate transport via proton symport (2 H), periplasmatic | 2 H+ [periplasm] + L-malate [periplasm] → 2 H+ [cytosol] + L-malate [cytosol] | several | - | - | -
L-malate reversible transport via proton symport, periplasmatic | H+ [periplasm] + L-malate [periplasm] ⇌ H+ [cytosol] + L-malate [cytosol] | several | - | - | -
D-Mannose 6-phosphate diffusion extracellular to periplasm | D-Mannose 6-phosphate [extracellular space] ⇌ D-Mannose 6-phosphate [periplasm] | several | - | - | -
Mannose-6-phosphate transport via phosphate antiport, periplasmatic | D-Mannose 6-phosphate [periplasm] + 2 phosphate [cytosol] → D-Mannose 6-phosphate [cytosol] + 2 phosphate [periplasm] | several | - | - | -
mannotriose (beta-1,4) diffusion extracellular to periplasm | mannotriose (beta-1,4) [extracellular space] ⇌ mannotriose (beta-1,4) [periplasm] | several | - | - | -
mannotriose transport via ABC transporter, periplasmatic | ATP [cytosol] + H2O [cytosol] + mannotriose (beta-1,4) [periplasm] → ADP [cytosol] + H+ [cytosol] + mannotriose (beta-1,4) [cytosol] + phosphate [cytosol] | several | - | - | -
D-Mannose diffusion extracellular to periplasm | D-Mannose [extracellular space] ⇌ D-Mannose [periplasm] | several | - | - | -
mannose transport via ABC transporter, periplasmatic | ATP [cytosol] + H2O [cytosol] + D-Mannose [periplasm] → ADP [cytosol] + H+ [cytosol] + D-Mannose [cytosol] + phosphate [cytosol] | several | - | - | -
D-mannose transport via PEP:Pyr PTS, periplasmatic | D-Mannose [periplasm] + Phosphoenolpyruvate [cytosol] → D-Mannose 6-phosphate [cytosol] + Pyruvate [cytosol] | several | - | - | -
Midazolam-Glucuronide diffusion extracellular to periplasm | Midazolam-Glucuronide [extracellular space] ⇌ Midazolam-Glucuronide [periplasm] | several | - | - | -
Glucuronate transport in via proton symport Midazolam-glucuronide, periplasmatic | H+ [periplasm] + Midazolam-Glucuronide [periplasm] → H+ [cytosol] + Midazolam-Glucuronide [cytosol] | several | - | - | -
Midazolam Glucuronide diffusion extracellular to periplasm | Midazolam Glucuronide [extracellular space] ⇌ Midazolam Glucuronide [periplasm] | several | - | - | -
Glucuronate transport in via proton symport Midazolam Glucuronide, periplasmatic | H+ [periplasm] + Midazolam Glucuronide [periplasm] → H+ [cytosol] + Midazolam Glucuronide [cytosol] | several | - | - | -
beta-glucuronidase reaction product export Midazolam, periplasmatic | Midazolam [cytosol] → Midazolam [periplasm] | several | - | - | -
Midazolam diffusion extracellular to periplasm | Midazolam [extracellular space] ⇌ Midazolam [periplasm] | several | - | - | -
Melibiose diffusion extracellular to periplasm | Melibiose [extracellular space] ⇌ Melibiose [periplasm] | several | - | - | -
Melibiose transport in via symport, reversible, periplasmatic | H+ [periplasm] + Melibiose [periplasm] ⇌ H+ [cytosol] + Melibiose [cytosol] | several | - | - | -
methanol diffusion extracellular to periplasm | methanol [extracellular space] ⇌ methanol [periplasm] | several | - | - | -
Methanol Diffusion, periplasmatic | methanol [periplasm] ⇌ methanol [cytosol] | several | - | - | -
L-methionyl-L-alanine diffusion extracellular to periplasm | L-methionyl-L-alanine [extracellular space] ⇌ L-methionyl-L-alanine [periplasm] | several | - | - | -
L-methionyl-L-alanine transport via ABC system, periplasmatic | ATP [cytosol] + H2O [cytosol] + L-methionyl-L-alanine [periplasm] → ADP [cytosol] + H+ [cytosol] + L-methionyl-L-alanine [cytosol] + phosphate [cytosol] | several | - | - | -
L-methionine-R-sulfoxide diffusion extracellular to periplasm | L-methionine-R-sulfoxide [extracellular space] ⇌ L-methionine-R-sulfoxide [periplasm] | several | - | - | -
L-methionine R-oxide transport via ABC system, periplasmatic | ATP [cytosol] + H2O [cytosol] + L-methionine-R-sulfoxide [periplasm] → ADP [cytosol] + H+ [cytosol] + L-methionine-R-sulfoxide [cytosol] + phosphate [cytosol] | several | - | - | -
L-Methionine Sulfoxide diffusion extracellular to periplasm | L-Methionine Sulfoxide [extracellular space] ⇌ L-Methionine Sulfoxide [periplasm] | several | - | - | -
L-methionine S-oxide transport via ABC system, periplasmatic | ATP [cytosol] + H2O [cytosol] + L-Methionine Sulfoxide [periplasm] → ADP [cytosol] + H+ [cytosol] + L-Methionine Sulfoxide [cytosol] + phosphate [cytosol] | several | - | - | -
D-Methionine diffusion extracellular to periplasm | D-Methionine [extracellular space] ⇌ D-Methionine [periplasm] | several | - | - | -
D-methionine transport via ABC system, periplasmatic | ATP [cytosol] + H2O [cytosol] + D-Methionine [periplasm] → ADP [cytosol] + H+ [cytosol] + D-Methionine [cytosol] + phosphate [cytosol] | several | - | - | -
L-methionine diffusion extracellular to periplasm | L-methionine [extracellular space] ⇌ L-methionine [periplasm] | several | - | - | -
magnesium diffusion extracellular to periplasm | magnesium [extracellular space] ⇌ magnesium [periplasm] | several | - | - | -
magnesium transport via ABC system, periplasmatic | ATP [cytosol] + H2O [cytosol] + magnesium [periplasm] → ADP [cytosol] + H+ [cytosol] + magnesium [cytosol] + phosphate [cytosol] | several | - | - | -
magnesium transport in/out via permease (no H+), periplasmatic | magnesium [cytosol] ⇌ magnesium [periplasm] | several | - | - | -
Misonidazole Glucuronide diffusion extracellular to periplasm | Misonidazole Glucuronide [extracellular space] ⇌ Misonidazole Glucuronide [periplasm] | several | - | - | -
Glucuronate transport in via proton symport Misonidazole Glucuronide, periplasmatic | H+ [periplasm] + Misonidazole Glucuronide [periplasm] → H+ [cytosol] + Misonidazole Glucuronide [cytosol] | several | - | - | -
beta-glucuronidase reaction product export Misonidazole, periplasmatic | Misonidazole [cytosol] → Misonidazole [periplasm] | several | - | - | -
Misonidazole diffusion extracellular to periplasm | Misonidazole [extracellular space] ⇌ Misonidazole [periplasm] | several | - | - | -
Menaquinone Secretion/ Uptake (Menaquinone 8), periplasmatic | Menaquinone 8 [cytosol] ⇌ Menaquinone 8 [periplasm] | several | - | - | -
Menaquinone 8 diffusion extracellular to periplasm | Menaquinone 8 [extracellular space] ⇌ Menaquinone 8 [periplasm] | several | - | - | -
Mn2+ diffusion extracellular to periplasm | Mn2+ [extracellular space] ⇌ Mn2+ [periplasm] | several | - | - | -
manganese transport in via proton symport, periplasmatic | H+ [periplasm] + Mn2+ [periplasm] → H+ [cytosol] + Mn2+ [cytosol] | several | - | - | -

Subsystem: Transport, periplasmatic